modelJoint_HS_ALL_c400 (opencobra/cobratoolbox): Transport, Extracellular (part 4 of 5)
Organism: Bacteroides thetaiotaomicron VPI-5482
970 reactions and 429 genes.

539. SERGLYexR (HSSERGLYexR)
   HSgly [cytosol] + HSser-L [extracellular space] <-> HSgly [extracellular space] + HSser-L [cytosol]
   Genes: (56301.1) and (6520.1)

540. GLYt7(311)r (HSGLYt7_311_r)
   3 HSna1 [extracellular space] + HSgly [extracellular space] + HScl [extracellular space] -> 3 HSna1 [cytosol] + HScl [cytosol] + HSgly [cytosol]
   Genes: 9152.1

541. THRGLYexR (HSTHRGLYexR)
   HSgly [cytosol] + HSthr-L [extracellular space] <-> HSgly [extracellular space] + HSthr-L [cytosol]
   Genes: (56301.1) and (6520.1)

542. ALATHRNaEx (HSALATHRNaEx)
   HSna1 [extracellular space] + HSala-L [extracellular space] + HSthr-L [cytosol] -> HSna1 [cytosol] + HSala-L [cytosol] + HSthr-L [extracellular space]
   Genes: (6509.1) or (6510.1)

543. 'transport of L-Threonine into the cell and efflux of L-Isoleucine out of the cell by LAT2 on the basolateral surfaces of kidney ...' <Preview truncated at 128 characters> (HSTHRILELAT2tc)
   HSile-L [cytosol] + HSthr-L [extracellular space] -> HSile-L [extracellular space] + HSthr-L [cytosol]
   Genes: 23428.1 and 6520.1

544. ILEt4 (HSILEt4)
   HSna1 [extracellular space] + HSile-L [extracellular space] -> HSna1 [cytosol] + HSile-L [cytosol]
   Genes: 11254.1

545. 'transport of L-Histidine into the cell and efflux of L-Isoleucine out of the cell by LAT2 on the basolateral surfaces of kidney ...' <Preview truncated at 128 characters> (HSHISILELAT2tc)
   HSile-L [cytosol] + HShis-L [extracellular space] -> HSile-L [extracellular space] + HShis-L [cytosol]
   Genes: 23428.1 and 6520.1

546. transport of L-Histidine by y+ transporter (HSHISCAT1)
   HShis-L [cytosol] <-> HShis-L [extracellular space]
   Genes: 6541.1

547. 'transport of L-Histidine into the cell and efflux of L-Phenylalanine out of the cell by LAT2 on the basolateral surfaces of kidn...' <Preview truncated at 128 characters> (HSHISPHELAT2tc)
   HSphe-L [cytosol] + HShis-L [extracellular space] -> HSphe-L [extracellular space] + HShis-L [cytosol]
   Genes: 23428.1 and 6520.1

548. 'transport of L-Phenylalanine into the cell and efflux of L-Isoleucine out of the cell by LAT2 on the basolateral surfaces of kid...' <Preview truncated at 128 characters> (HSPHEILELAT2tc)
   HSile-L [cytosol] + HSphe-L [extracellular space] <-> HSile-L [extracellular space] + HSphe-L [cytosol]
   Genes: 23428.1 and 6520.1

549. ILEtec (HSILEtec)
   HSile-L [extracellular space] -> HSile-L [cytosol]
   Genes: (8501.1) or (124935.1)

550. 'transport of L-Methionine into the cell and efflux of L-Isoleucine out of the cell by LAT2 on the basolateral surfaces of kidney...' <Preview truncated at 128 characters> (HSMETILELAT2tc)
   HSile-L [cytosol] + HSmet-L [extracellular space] -> HSile-L [extracellular space] + HSmet-L [cytosol]
   Genes: 23428.1 and 6520.1

551. 'transport of L-Serine into the cell and efflux of L-Isoleucine out of the cell by LAT2 on the basolateral surfaces of kidney and...' <Preview truncated at 128 characters> (HSSERILELAT2tc)
   HSile-L [cytosol] + HSser-L [extracellular space] -> HSile-L [extracellular space] + HSser-L [cytosol]
   Genes: 23428.1 and 6520.1

552. ALASERNaEx (HSALASERNaEx)
   HSna1 [extracellular space] + HSala-L [extracellular space] + HSser-L [cytosol] -> HSna1 [cytosol] + HSala-L [cytosol] + HSser-L [extracellular space]
   Genes: (6509.1) or (6510.1)

553. SERLYSNaex (HSSERLYSNaex)
   HSna1 [extracellular space] + HSser-L [extracellular space] + HSlys-L [cytosol] -> HSna1 [cytosol] + HSser-L [cytosol] + HSlys-L [extracellular space]
   Genes: 9056.1 and 6519.1

554. LYSt4 (HSLYSt4)
   HSna1 [extracellular space] + HSlys-L [extracellular space] -> HSna1 [cytosol] + HSlys-L [cytosol]
   Genes: (11254.1) or (6584.1)

555. L-lysine transport via diffusion (HSLYSt5r)
   HSlys-L [extracellular space] <-> HSlys-L [cytosol]
   Genes: 6541.1

556. LYStiDF (HSLYStiDF)
   HSlys-L [extracellular space] -> HSlys-L [cytosol]
   Genes: (6541.1) or (6542.1) or (55089.1) or (84889.1)

557. CYSTSERex (HSCYSTSERex)
   HSser-L [cytosol] + HSLcystin [extracellular space] -> HSser-L [extracellular space] + HSLcystin [cytosol]
   Genes: 6519.1 and 11136.1

558. 'transport of L-Serine into the cell and efflux of L-Phenylalanine out of the cell by LAT2 on the basolateral surfaces of kidney ...' <Preview truncated at 128 characters> (HSSERPHELAT2tc)
   HSphe-L [cytosol] + HSser-L [extracellular space] -> HSphe-L [extracellular space] + HSser-L [cytosol]
   Genes: 23428.1 and 6520.1

559. PHEt4 (HSPHEt4)
   HSna1 [extracellular space] + HSphe-L [extracellular space] -> HSna1 [cytosol] + HSphe-L [cytosol]
   Genes: (54407.1) or (84889.1) or (11254.1) or (6542.1) or (81539.1) or (6541.1) or (55089.1)

560. 'transport of L-Methionine into the cell and efflux of L-Phenylalanine out of the cell by LAT2 on the basolateral surfaces of kid...' <Preview truncated at 128 characters> (HSMETPHELAT2tc)
   HSphe-L [cytosol] + HSmet-L [extracellular space] -> HSphe-L [extracellular space] + HSmet-L [cytosol]
   Genes: 23428.1 and 6520.1

561. PHEtec (HSPHEtec)
   HSphe-L [extracellular space] <-> HSphe-L [cytosol]
   Genes: (117247.1) or (124935.1)

562. 'transport of L-Threonine into the cell and efflux of L-Phenylalanine out of the cell by LAT2 on the basolateral surfaces of kidn...' <Preview truncated at 128 characters> (HSTHRPHELAT2tc)
   HSphe-L [cytosol] + HSthr-L [extracellular space] -> HSphe-L [extracellular space] + HSthr-L [cytosol]
   Genes: 23428.1 and 6520.1

563. transport of L-Phenylalanine by y+LAT1 or y+LAT2 transporters in small intestine and kidney (HSPHEyLATtc)
   HSna1 [extracellular space] + HSphe-L [extracellular space] + HSarg-L [cytosol] -> HSna1 [cytosol] + HSphe-L [cytosol] + HSarg-L [extracellular space]
   Genes: (9056.1 or 9057.1) and (6520.1)

564. 'transport of L-Tryptophan into the cell and efflux of L-Phenylalanine out of the cell by LAT2 on the basolateral surfaces of kid...' <Preview truncated at 128 characters> (HSTRPPHELAT1tc)
   HSphe-L [cytosol] + HStrp-L [extracellular space] -> HSphe-L [extracellular space] + HStrp-L [cytosol]
   Genes: 23428.1 and 6520.1

565. transport of Phenylalanine by y+LAT1 or y+LAT2 with co-transporter of h in small intestine and kidney (HSPHEyLATthc)
   HSh [extracellular space] + HSphe-L [extracellular space] + HSarg-L [cytosol] -> HSh [cytosol] + HSphe-L [cytosol] + HSarg-L [extracellular space]
   Genes: (9056.1 or 9057.1) and (6520.1)

566. 'transport of L-Tyrosine into the cell and efflux of L-Phenylalanine out of the cell by LAT2 on the basolateral surfaces of kidne...' <Preview truncated at 128 characters> (HSTYRPHELAT2tc)
   HSphe-L [cytosol] + HStyr-L [extracellular space] -> HSphe-L [extracellular space] + HStyr-L [cytosol]
   Genes: 23428.1 and 6520.1

567. TYRt (HSTYRt)
   HStyr-L [extracellular space] <-> HStyr-L [cytosol]
   Genes: 117247.1

568. 'transport of L-Valine into the cell and efflux of L-Phenylalanine out of the cell by LAT2 on the basolateral surfaces of kidney ...' <Preview truncated at 128 characters> (HSVALPHELAT2tc)
   HSphe-L [cytosol] + HSval-L [extracellular space] -> HSphe-L [extracellular space] + HSval-L [cytosol]
   Genes: 23428.1 and 6520.1

569. TRPt (HSTRPt)
   HStrp-L [extracellular space] <-> HStrp-L [cytosol]
   Genes: 117247.1

570. ASNTHRNaEx (HSASNTHRNaEx)
   HSna1 [extracellular space] + HSasn-L [extracellular space] + HSthr-L [cytosol] -> HSna1 [cytosol] + HSasn-L [cytosol] + HSthr-L [extracellular space]
   Genes: 6510.1

571. THRSERNaEx (HSTHRSERNaEx)
   HSna1 [extracellular space] + HSser-L [cytosol] + HSthr-L [extracellular space] -> HSna1 [cytosol] + HSser-L [extracellular space] + HSthr-L [cytosol]
   Genes: (6509.1) or (6510.1)

572. SERTHRNaEx (HSSERTHRNaEx)
   HSna1 [extracellular space] + HSser-L [extracellular space] + HSthr-L [cytosol] -> HSna1 [cytosol] + HSser-L [cytosol] + HSthr-L [extracellular space]
   Genes: (6509.1) or (6510.1)

573. THRt4 (HSTHRt4)
   HSna1 [extracellular space] + HSthr-L [extracellular space] -> HSna1 [cytosol] + HSthr-L [cytosol]
   Genes: (11254.1) or (81539.1) or (54407.1)

574. SERt4 (HSSERt4)
   HSna1 [extracellular space] + HSser-L [extracellular space] -> HSna1 [cytosol] + HSser-L [cytosol]
   Genes: (81539.1) or (11254.1) or (54407.1) or (55089.1)

575. 'transport of L-Tryptophan into the cell and efflux of L-Isoleucine out of the cell by LAT2 on the basolateral surfaces of kidney...' <Preview truncated at 128 characters> (HSTRPILELAT2tc)
   HSile-L [cytosol] + HStrp-L [extracellular space] -> HSile-L [extracellular space] + HStrp-L [cytosol]
   Genes: 23428.1 and 6520.1

576. 'transport of L-Tyrosine into the cell and efflux of L-Isoleucine out of the cell by LAT2 on the basolateral surfaces of kidney a...' <Preview truncated at 128 characters> (HSTYRILELAT2tc)
   HSile-L [cytosol] + HStyr-L [extracellular space] -> HSile-L [extracellular space] + HStyr-L [cytosol]
   Genes: 23428.1 and 6520.1

577. 'transport of L-Valine into the cell and efflux of L-Isoleucine out of the cell by LAT2 on the basolateral surfaces of kidney and...' <Preview truncated at 128 characters> (HSVALILELAT2tc)
   HSile-L [cytosol] + HSval-L [extracellular space] -> HSile-L [extracellular space] + HSval-L [cytosol]
   Genes: 23428.1 and 6520.1

578. HISt4 (HSHISt4)
   HSna1 [extracellular space] + HShis-L [extracellular space] -> HSna1 [cytosol] + HShis-L [cytosol]
   Genes: (11254.1) or (54407.1)

579. HIStiDF (HSHIStiDF)
   HShis-L [extracellular space] -> HShis-L [cytosol]
   Genes: 55089.1

580. transport of L-Histidine by y+LAT1 or y+LAT2 transporters in small intestine and kidney (HSHISyLATtc)
   HSna1 [extracellular space] + HSarg-L [cytosol] + HShis-L [extracellular space] -> HSna1 [cytosol] + HSarg-L [extracellular space] + HShis-L [cytosol]
   Genes: (9056.1 or 9057.1) and (6520.1)

581. transport of Histidine by y+LAT1 or y+LAT2 with co-transporter of h in small intestine and kidney (HSHISyLATthc)
   HSh [extracellular space] + HSarg-L [cytosol] + HShis-L [extracellular space] -> HSh [cytosol] + HSarg-L [extracellular space] + HShis-L [cytosol]
   Genes: (9056.1 or 9057.1) and (6520.1)

582. INSTt2r (HSINSTt2r)
   HSh [extracellular space] + HSinost [extracellular space] -> HSh [cytosol] + HSinost [cytosol]
   Genes: 114134.1

583. L-Leucylglycine transport via proton symport (HSLEUGLYt)
   HSh [extracellular space] + HSleugly [extracellular space] -> HSh [cytosol] + HSleugly [cytosol]

584. L-leucyl-L-leucine transport via proton symport (HSLEULEUt)
   HSh [extracellular space] + HSleuleu [extracellular space] -> HSh [cytosol] + HSleuleu [cytosol]

585. transport of Leucine by y+LAT1 or y+LAT2 with co-transporter of h in small intestine and kidney (HSLEUyLAThtc)
   HSh [extracellular space] + HSarg-L [cytosol] + HSleu-L [extracellular space] -> HSh [cytosol] + HSarg-L [extracellular space] + HSleu-L [cytosol]
   Genes: (9056.1 or 9057.1) and (6520.1)

586. METLEUex (HSMETLEUex)
   HSleu-L [cytosol] + HSmet-L [extracellular space] -> HSmet-L [cytosol] + HSleu-L [extracellular space]
   Genes: 6520.1 and 8140.1

587. LEUt4 (HSLEUt4)
   HSna1 [extracellular space] + HSleu-L [extracellular space] -> HSna1 [cytosol] + HSleu-L [cytosol]
   Genes: (81539.1) or (84889.1) or (6520.1) or (6542.1) or (6541.1) or (11254.1) or (55089.1)

588. LEUtec (HSLEUtec)
   HSleu-L [extracellular space] -> HSleu-L [cytosol]
   Genes: (8501.1) or (124935.1)

589. transport of Leucine by y+LAT1 or y+LAT2 transporters in small intestine and kidney (HSLEUyLATtc)
   HSna1 [extracellular space] + HSarg-L [cytosol] + HSleu-L [extracellular space] -> HSna1 [cytosol] + HSarg-L [extracellular space] + HSleu-L [cytosol]
   Genes: (9056.1 or 9057.1) and (6520.1)

590. L-LACt2r (HSL_LACt2r)
   HSh [extracellular space] + HSlac-L [extracellular space] -> HSh [cytosol] + HSlac-L [cytosol]
   Genes: (9194.1) or (23539.1) or (6566.1) or (9123.1)

591. transport of Methionine by y+LAT1 or y+LAT2 with co-transporter of h in small intestine and kidney (HSMETyLATthc)
   HSh [extracellular space] + HSarg-L [cytosol] + HSmet-L [extracellular space] -> HSh [cytosol] + HSarg-L [extracellular space] + HSmet-L [cytosol]
   Genes: (9056.1 or 9057.1) and (6520.1)

592. NH4t3r (HSNH4t3r)
   HSnh4 [cytosol] + HSh [extracellular space] -> HSh [cytosol] + HSnh4 [extracellular space]
   Genes: (57127.1) or (6005.1)

593. PRODt2r (HSPRODt2r)
   HSh [extracellular space] + HSpro-D [extracellular space] -> HSh [cytosol] + HSpro-D [cytosol]
   Genes: 206358.1

594. L-prolylglycine transport via proton symport (HSPROGLYt)
   HSh [extracellular space] + HSprogly [extracellular space] -> HSh [cytosol] + HSprogly [cytosol]

595. PROt2r (HSPROt2r)
   HSh [extracellular space] + HSpro-L [extracellular space] -> HSh [cytosol] + HSpro-L [cytosol]
   Genes: 206358.1

596. PYRt2r (HSPYRt2r)
   HSh [extracellular space] + HSpyr [extracellular space] -> HSh [cytosol] + HSpyr [cytosol]
   Genes: (9123.1) or (9194.1) or (6566.1)

597. RIBt2 (HSRIBt2)
   HSh [extracellular space] + HSrib-D [extracellular space] -> HSh [cytosol] + HSrib-D [cytosol]

598. RIBt (HSRIBt)
   HSrib-D [extracellular space] <-> HSrib-D [cytosol]

599. SRTNt6(2)r (HSSRTNt6_2_r)
   2 HSna1 [extracellular space] + 2 HSk [cytosol] + HSsrtn [extracellular space] -> 2 HSna1 [cytosol] + HSsrtn [cytosol] + 2 HSk [extracellular space]
   Genes: 6532.1

600. ADNt4 (HSADNt4)
   HSna1 [extracellular space] + HSadn [extracellular space] -> HSna1 [cytosol] + HSadn [cytosol]
   Genes: (9154.2) or (9154.1) or (64078.1) or (9153.1)

601. ADNt5 (HSADNt5)
   2 HSna1 [extracellular space] + HSadn [extracellular space] -> 2 HSna1 [cytosol] + HSadn [cytosol]
   Genes: 64078.1

602. AKGt4_3 (HSAKGt4_3)
   3 HSna1 [extracellular space] + HSakg [extracellular space] -> HSakg [cytosol] + 3 HSna1 [cytosol]
   Genes: (64849.1) or (64849.2)

603. ALAt4 (HSALAt4)
   HSna1 [extracellular space] + HSala-L [extracellular space] -> HSna1 [cytosol] + HSala-L [cytosol]
   Genes: (54407.1) or (6542.1) or (11254.1) or (6541.1) or (81539.1) or (55089.1) or (84889.1)

604. ASCBt4 (HSASCBt4)
   HSna1 [extracellular space] + HSascb-L [extracellular space] -> HSna1 [cytosol] + HSascb-L [cytosol]
   Genes: (9962.2) or (9963.1) or (9962.1) or (9963.2)

605. ASNt4 (HSASNt4)
   HSna1 [extracellular space] + HSasn-L [extracellular space] -> HSna1 [cytosol] + HSasn-L [cytosol]
   Genes: (81539.1) or (11254.1) or (54407.1) or (55089.1)

606. BTNt3i (HSBTNt3i)
   HSh2o [cytosol] + HSatp [cytosol] + 2 HSna1 [extracellular space] + HSbtn [extracellular space] -> HSh [cytosol] + HSadp [cytosol] + HSpi [cytosol] + 2 HSna1 [cytosol] + HSbtn [cytosol]
   Genes: 8884.1

607. CHOLt4 (HSCHOLt4)
   HSna1 [extracellular space] + HSchol [extracellular space] -> HSna1 [cytosol] + HSchol [cytosol]
   Genes: 60482.1

608. CITt4_2 (HSCITt4_2)
   2 HSna1 [extracellular space] + HScit [extracellular space] -> 2 HSna1 [cytosol] + HScit [cytosol]
   Genes: 9058.1

609. CITt4_4 (HSCITt4_4)
   4 HSna1 [extracellular space] + HScit [extracellular space] -> 4 HSna1 [cytosol] + HScit [cytosol]
   Genes: 284111.1

610. CREATt4(2)r (HSCREATt4_2_r)
   2 HSna1 [extracellular space] + HScreat [extracellular space] -> 2 HSna1 [cytosol] + HScreat [cytosol]
   Genes: (6535.1) or (386757.1)

611. CYSt4 (HSCYSt4)
   HSna1 [extracellular space] + HScys-L [extracellular space] -> HSna1 [cytosol] + HScys-L [cytosol]
   Genes: 11254.1

612. CYTDt4 (HSCYTDt4)
   HSna1 [extracellular space] + HScytd [extracellular space] -> HSna1 [cytosol] + HScytd [cytosol]
   Genes: (9154.1) or (9154.2) or (64078.1)

613. CYTDt5 (HSCYTDt5)
   2 HSna1 [extracellular space] + HScytd [extracellular space] -> 2 HSna1 [cytosol] + HScytd [cytosol]
   Genes: 64078.1

614. DOPAt4(2)r (HSDOPAt4_2_r)
   2 HSna1 [extracellular space] + HSdopa [extracellular space] -> 2 HSna1 [cytosol] + HSdopa [cytosol]
   Genes: (6530.1) or (6531.1)

615. DOPAVESSEC (HSDOPAVESSEC)
   2 HSh2o [cytosol] + 2 HSatp [cytosol] + 3 HSdopa [cytosol] -> 2 HSh [cytosol] + 2 HSadp [cytosol] + 2 HSpi [cytosol] + 3 HSdopa [extracellular space]
   Genes: (6570.1) or (6571.1)

616. DOPAtu (HSDOPAtu)
   HSdopa [extracellular space] -> HSdopa [cytosol]
   Genes: (6581.1) or (6582.2) or (6582.1)

617. ESTRONESt2 (HSESTRONESt2)
   2 HSna1 [extracellular space] + HSestrones [extracellular space] -> 2 HSna1 [cytosol] + HSestrones [cytosol]
   Genes: 6554.1

618. ESTRONESt (HSESTRONESt)
   HShco3 [cytosol] + HSestrones [extracellular space] <-> HShco3 [extracellular space] + HSestrones [cytosol]
   Genes: (11309.1) or (10599.1) or (53919.1) or (6579.1) or (28232.1) or (28231.1) or (28234.1)

619. ESTRADIOLGLCt (HSESTRADIOLGLCt)
   HShco3 [cytosol] + HSestradiolglc [extracellular space] <-> HShco3 [extracellular space] + HSestradiolglc [cytosol]
   Genes: (28234.1) or (28231.1) or (10599.1) or (6579.1) or (53919.1)

620. ESTRADIOLGLCt2 (HSESTRADIOLGLCt2)
   HSh2o [cytosol] + HSatp [cytosol] + HSestradiolglc [cytosol] -> HSh [cytosol] + HSadp [cytosol] + HSpi [cytosol] + HSestradiolglc [extracellular space]
   Genes: 10257.1

621. GCHOLAt (HSGCHOLAt)
   HShco3 [cytosol] + HSgchola [extracellular space] <-> HShco3 [extracellular space] + HSgchola [cytosol]
   Genes: (6579.1) or (28234.1) or (10599.1)

622. GCHOLAt3 (HSGCHOLAt3)
   HSh2o [cytosol] + HSatp [cytosol] + HSgchola [cytosol] -> HSh [cytosol] + HSadp [cytosol] + HSpi [cytosol] + HSgchola [extracellular space]
   Genes: (8714.3) or (8647.1) or (8714.2) or (8714.1)

623. GCHOLAt2 (HSGCHOLAt2)
   2 HSna1 [extracellular space] + HSgchola [extracellular space] -> 2 HSna1 [cytosol] + HSgchola [cytosol]
   Genes: (6554.1) or (6555.1)

624. GCHOLAte (HSGCHOLAte)
   HSgchola [extracellular space] <-> HSgchola [cytosol]

625. LEUKTRC4t (HSLEUKTRC4t)
   HShco3 [cytosol] + HSleuktrC4 [extracellular space] <-> HShco3 [extracellular space] + HSleuktrC4 [cytosol]
   Genes: (10599.1) or (28234.1)

626. TCHOLAt (HSTCHOLAt)
   HShco3 [cytosol] + HStchola [extracellular space] <-> HShco3 [extracellular space] + HStchola [cytosol]
   Genes: (28231.1) or (6579.1) or (28234.1) or (10599.1)

627. THYOXt (HSTHYOXt)
   HShco3 [cytosol] + HSthyox-L [extracellular space] <-> HShco3 [extracellular space] + HSthyox-L [cytosol]
   Genes: (53919.1) or (6579.1) or (28231.1) or (10599.1)

628. TRIODTHYt (HSTRIODTHYt)
   HShco3 [cytosol] + HStriodthy [extracellular space] <-> HShco3 [extracellular space] + HStriodthy [cytosol]
   Genes: (28234.1) or (28231.1) or (10599.1) or (6579.1) or (53919.1)

629. TCHOLAt3 (HSTCHOLAt3)
   HSh2o [cytosol] + HSatp [cytosol] + HStchola [cytosol] -> HSh [cytosol] + HSadp [cytosol] + HSpi [cytosol] + HStchola [extracellular space]
   Genes: (8714.3) or (8647.1) or (8714.2) or (8714.1)

630. TCHOLAt2 (HSTCHOLAt2)
   2 HSna1 [extracellular space] + HStchola [extracellular space] -> 2 HSna1 [cytosol] + HStchola [cytosol]
   Genes: (6554.1) or (6555.1)

631. TCHOLAte (HSTCHOLAte)
   HStchola [extracellular space] <-> HStchola [cytosol]

632. FATP1t (HSFATP1t)
   HSna1 [extracellular space] + HShdca [extracellular space] -> HSna1 [cytosol] + HShdca [cytosol]
   Genes: (376497.2) or (10999.1) or (376497.1) or (11000.1)

633. FATP2t (HSFATP2t)
   HSna1 [extracellular space] + HSocdcea [extracellular space] -> HSna1 [cytosol] + HSocdcea [cytosol]
   Genes: (376497.1) or (376497.2)

634. FATP3t (HSFATP3t)
   HSna1 [extracellular space] + HSocdca [extracellular space] -> HSna1 [cytosol] + HSocdca [cytosol]
   Genes: (376497.1) or (376497.2)

635. FATP4t (HSFATP4t)
   HSna1 [extracellular space] + HSarach [extracellular space] -> HSna1 [cytosol] + HSarach [cytosol]
   Genes: 10998.1

636. FATP5t (HSFATP5t)
   HSna1 [extracellular space] + HSarachd [extracellular space] -> HSna1 [cytosol] + HSarachd [cytosol]
   Genes: 10998.1

637. FATP6t (HSFATP6t)
   HSna1 [extracellular space] + HSadrn [extracellular space] -> HSna1 [cytosol] + HSadrn [cytosol]
   Genes: (10998.1) or (11001.1)

638. FATP7t (HSFATP7t)
   HSna1 [extracellular space] + HScrvnc [extracellular space] -> HSna1 [cytosol] + HScrvnc [cytosol]
   Genes: (10998.1) or (11001.1)

639. FATP8t (HSFATP8t)
   HSna1 [extracellular space] + HSlgnc [extracellular space] -> HSna1 [cytosol] + HSlgnc [cytosol]
   Genes: (10998.1) or (11001.1)

640. FATP9t (HSFATP9t)
   HSna1 [extracellular space] + HSnrvnc [extracellular space] -> HSna1 [cytosol] + HSnrvnc [cytosol]
   Genes: (10998.1) or (11001.1)

641. FRUt4 (HSFRUt4)
   HSna1 [extracellular space] + HSfru [extracellular space] -> HSna1 [cytosol] + HSfru [cytosol]
   Genes: 200010.1

642. FRUt1r (HSFRUt1r)
   HSfru [extracellular space] <-> HSfru [cytosol]
   Genes: (29988.1) or (6514.1) or (155184.1) or (6518.1) or (66035.1)

643. GALt4 (HSGALt4)
   HSna1 [extracellular space] + HSgal [extracellular space] -> HSna1 [cytosol] + HSgal [cytosol]
   Genes: 200010.1

644. GALt4_2 (HSGALt4_2)
   2 HSna1 [extracellular space] + HSgal [extracellular space] -> 2 HSna1 [cytosol] + HSgal [cytosol]
   Genes: 6523.1

645. GLCt4 (HSGLCt4)
   HSna1 [extracellular space] + HSglc-D [extracellular space] -> HSna1 [cytosol] + HSglc-D [cytosol]
   Genes: (200010.1) or (159963.1) or (6526.1) or (125206.1) or (6524.1)

646. GLCt4_2 (HSGLCt4_2)
   2 HSna1 [extracellular space] + HSglc-D [extracellular space] -> 2 HSna1 [cytosol] + HSglc-D [cytosol]
   Genes: 6523.1

647. GLYBt4(2)r (HSGLYBt4_2_r)
   2 HSna1 [extracellular space] + HSglyb [extracellular space] -> 2 HSna1 [cytosol] + HSglyb [cytosol]
   Genes: 6539.1

648. GSNt4 (HSGSNt4)
   HSna1 [extracellular space] + HSgsn [extracellular space] -> HSna1 [cytosol] + HSgsn [cytosol]
   Genes: (9153.1) or (64078.1)

649. GSNt5 (HSGSNt5)
   2 HSna1 [extracellular space] + HSgsn [extracellular space] -> 2 HSna1 [cytosol] + HSgsn [cytosol]
   Genes: 64078.1

650. HOMt4 (HSHOMt4)
   HSna1 [extracellular space] + HShom-L [extracellular space] -> HSna1 [cytosol] + HShom-L [cytosol]
   Genes: (6541.1) or (84889.1) or (6542.1)

651. transport of L-Methionine by y+LAT1 or y+LAT2 transporters in small intestine and kidney (HSMETyLATtc)
   HSna1 [extracellular space] + HSarg-L [cytosol] + HSmet-L [extracellular space] -> HSna1 [cytosol] + HSarg-L [extracellular space] + HSmet-L [cytosol]
   Genes: (9056.1 or 9057.1) and (6520.1)

652. thiamine exit from the neterocytes (HSTHMATPe)
   HSh2o [cytosol] + HSatp [cytosol] + HSthm [cytosol] -> HSh [cytosol] + HSadp [cytosol] + HSpi [cytosol] + HSthm [extracellular space]

653. CLHCOtex (HSCLHCOtex)
   2 HShco3 [cytosol] + HScl [extracellular space] -> 2 HShco3 [extracellular space] + HScl [cytosol]
   Genes: (116369.1) or (5172.1) or (116369.2) or (115019.2) or (1811.1) or (115019.1) or (1836.1) or (115111.1) or (115111.2)

654. OXAHCOtex (HSOXAHCOtex)
   2 HShco3 [cytosol] + HSoxa [extracellular space] -> 2 HShco3 [extracellular space] + HSoxa [cytosol]
   Genes: (1836.1) or (10861.1) or (10861.3) or (10861.2) or (1811.1)

655. CLOXAtex2 (HSCLOXAtex2)
   2 HScl [extracellular space] + HSoxa [cytosol] -> 2 HScl [cytosol] + HSoxa [extracellular space]
   Genes: (65010.1) or (65010.3) or (65010.2)

656. SO4OXAtex2 (HSSO4OXAtex2)
   HSoxa [cytosol] + 2 HSso4 [extracellular space] -> HSoxa [extracellular space] + 2 HSso4 [cytosol]
   Genes: (65010.1) or (65010.3) or (65010.2)

657. PROSTGD2t (HSPROSTGD2t)
   HShco3 [cytosol] + HSprostgd2 [extracellular space] -> HShco3 [extracellular space] + HSprostgd2 [cytosol]
   Genes: 6578.1

658. PROSTGE1t (HSPROSTGE1t)
   HShco3 [cytosol] + HSprostge1 [extracellular space] -> HShco3 [extracellular space] + HSprostge1 [cytosol]
   Genes: 6578.1

659. PROSTGE1t3 (HSPROSTGE1t3)
   HSh2o [cytosol] + HSatp [cytosol] + HSprostge1 [cytosol] -> HSh [cytosol] + HSadp [cytosol] + HSpi [cytosol] + HSprostge1 [extracellular space]
   Genes: 10257.1

660. PROSTGE2t (HSPROSTGE2t)
   HShco3 [cytosol] + HSprostge2 [extracellular space] -> HShco3 [extracellular space] + HSprostge2 [cytosol]
   Genes: (28231.1) or (6578.1) or (28232.1) or (6579.1)

661. PROSTGE2t3 (HSPROSTGE2t3)
   HSh2o [cytosol] + HSatp [cytosol] + HSprostge2 [cytosol] -> HSh [cytosol] + HSadp [cytosol] + HSpi [cytosol] + HSprostge2 [extracellular space]
   Genes: 10257.1

662. PROSTGE2t2 (HSPROSTGE2t2)
   HSprostge2 [extracellular space] -> HSprostge2 [cytosol]
   Genes: (6582.2) or (6582.1) or (6580.1)

663. PROSTGH2t (HSPROSTGH2t)
   HShco3 [cytosol] + HSprostgh2 [extracellular space] -> HShco3 [extracellular space] + HSprostgh2 [cytosol]

664. PROSTGI2t (HSPROSTGI2t)
   HShco3 [cytosol] + HSprostgi2 [extracellular space] -> HShco3 [extracellular space] + HSprostgi2 [cytosol]

665. SO4HCOtex (HSSO4HCOtex)
   2 HShco3 [cytosol] + HSso4 [extracellular space] -> 2 HShco3 [extracellular space] + HSso4 [cytosol]
   Genes: (115111.1) or (115019.2) or (1836.1) or (115111.2) or (116369.2) or (284129.1) or (10861.2) or (116369.1) or (10861.1) or (10861.3) or (115019.1) or (1811.1)

666. CLI2tex (HSCLI2tex)
   HScl [extracellular space] + 2 HSi [cytosol] -> HScl [cytosol] + 2 HSi [extracellular space]
   Genes: 5172.1

667. It (HSIt)
   HSi [extracellular space] -> HSi [cytosol]
   Genes: 160728.1

668. NAIt (HSNAIt)
   2 HSna1 [extracellular space] + HSi [extracellular space] -> 2 HSna1 [cytosol] + HSi [cytosol]
   Genes: 6528.1

669. CLOHtex2 (HSCLOHtex2)
   HSoh1 [cytosol] + 2 HScl [extracellular space] -> HSoh1 [extracellular space] + 2 HScl [cytosol]
   Genes: (65010.1) or (65010.3) or (65010.2)

670. FOLt2 (HSFOLt2)
   HSoh1 [cytosol] + HSfol [extracellular space] <-> HSoh1 [extracellular space] + HSfol [cytosol]
   Genes: (6573.1) or (6573.2)

671. THMTPt (HSTHMTPt)
   3 HSoh1 [extracellular space] + HSthmtp [cytosol] -> 3 HSoh1 [cytosol] + HSthmtp [extracellular space]
   Genes: (6573.1) or (6573.2)

672. 5FTHFt2 (HS5FTHFt2)
   HSoh1 [cytosol] + HS5fthf [extracellular space] -> HS5fthf [cytosol] + HSoh1 [extracellular space]
   Genes: (6573.1) or (6573.2)

673. 5MTHFt2 (HS5MTHFt2)
   HSoh1 [cytosol] + HS5mthf [extracellular space] -> HSoh1 [extracellular space] + HS5mthf [cytosol]
   Genes: (6573.1) or (6573.2)

674. 5MTHFt (HS5MTHFt)
   HS5mthf [extracellular space] <-> HS5mthf [cytosol]
   Genes: (2348.5) or (2348.3) or (2348.1) or (2348.6) or (2352.1) or (2348.4) or (2348.2)

675. transport of THF into the protal blood (HSMTHFTe)
   HS5mthf [cytosol] -> HS5mthf [extracellular space]

676. THFt2 (HSTHFt2)
   HSoh1 [cytosol] + HSthf [extracellular space] -> HSoh1 [extracellular space] + HSthf [cytosol]
   Genes: (6573.1) or (6573.2)

677. THMMPt4 (HSTHMMPt4)
   HSoh1 [cytosol] + HSthmmp [extracellular space] -> HSoh1 [extracellular space] + HSthmmp [cytosol]
   Genes: (6573.1) or (6573.2)

678. NCCt (HSNCCt)
   HSna1 [extracellular space] + HScl [extracellular space] -> HSna1 [cytosol] + HScl [cytosol]
   Genes: 6559.1

679. CYStec (HSCYStec)
   HScys-L [extracellular space] -> HScys-L [cytosol]
   Genes: 124935.1

680. DIGALSGALSIDEte (HSDIGALSGALSIDEte)
   HSdigalsgalside_hs [cytosol] <-> HSdigalsgalside_hs [extracellular space]

681. DINt (HSDINt)
   HSdin [extracellular space] -> HSdin [cytosol]

682. DLNLCGt (HSDLNLCGt)
   HSdlnlcg [extracellular space] -> HSdlnlcg [cytosol]

683. DMANTIPYRINEte (HSDMANTIPYRINEte)
   HSdmantipyrine [extracellular space] -> HSdmantipyrine [cytosol]

684. DMHPTCRNte (HSDMHPTCRNte)
   HSdmhptcrn [extracellular space] -> HSdmhptcrn [cytosol]

685. DOPASFt (HSDOPASFt)
   HSdopasf [cytosol] -> HSdopasf [extracellular space]

686. DRIBt (HSDRIBt)
   HSdrib [extracellular space] <-> HSdrib [cytosol]

687. dsT_antigen (mucin O-glycan) export (HSDST_ANTIGENt)
   HSdsT_antigen [Golgi apparatus] -> HSdsT_antigen [extracellular space]

688. DURIt (HSDURIt)
   HSduri [extracellular space] -> HSduri [cytosol]

689. D-3AIBt (HSD_3AIBt)
   HS3aib-D [cytosol] -> HS3aib-D [extracellular space]

690. EAFLATOXINte (HSEAFLATOXINte)
   HSeaflatoxin [extracellular space] -> HSeaflatoxin [cytosol]

691. EBASTINEOHte (HSEBASTINEOHte)
   HSebastineoh [extracellular space] -> HSebastineoh [cytosol]

692. EBASTINEte (HSEBASTINEte)
   HSebastine [extracellular space] -> HSebastine [cytosol]

693. EICOSTETt (HSEICOSTETt)
   HSeicostet [extracellular space] -> HSeicostet [cytosol]

694. ELAIDt (HSELAIDt)
   HSelaid [extracellular space] -> HSelaid [cytosol]

695. ESTRADIOLt (HSESTRADIOLt)
   HSestradiol [extracellular space] -> HSestradiol [cytosol]

696. Ethanolamine export (HSETHAtr)
   HSetha [cytosol] -> HSetha [extracellular space]

697. ETOHt (HSETOHt)
   HSetoh [extracellular space] -> HSetoh [cytosol]

698. F1alpha (mucin O-glycan) export (HSF1At)
   HSf1a [Golgi apparatus] -> HSf1a [extracellular space]

699. FE2t (HSFE2t)
   HSfe2 [extracellular space] -> HSfe2 [cytosol]

700. FUC13GALACGLCGAL14ACGLCGALGLUSIDEte (HSFUC13GALACGLCGAL14ACGLCGALGLUSIDEte)
   HSfuc13galacglcgal14acglcgalgluside_hs [extracellular space] <-> HSfuc13galacglcgal14acglcgalgluside_hs [cytosol]

701. FUC14GALACGLCGALGLUSIDEte (HSFUC14GALACGLCGALGLUSIDEte)
   HSfuc14galacglcgalgluside_hs [extracellular space] <-> HSfuc14galacglcgalgluside_hs [cytosol]

702. FUCACGALFUCGALACGLCGALGLUSIDEte (HSFUCACGALFUCGALACGLCGALGLUSIDEte)
   HSfucacgalfucgalacglcgalgluside_hs [extracellular space] <-> HSfucacgalfucgalacglcgalgluside_hs [cytosol]

703. FUCACNGAL14ACGLCGALGLUSIDEte (HSFUCACNGAL14ACGLCGALGLUSIDEte)
   HSfucacngal14acglcgalgluside_hs [extracellular space] <-> HSfucacngal14acglcgalgluside_hs [cytosol]

704. FUCACNGALACGLCGALGLUSIDEte (HSFUCACNGALACGLCGALGLUSIDEte)
   HSfucacngalacglcgalgluside_hs [extracellular space] <-> HSfucacngalacglcgalgluside_hs [cytosol]

705. FUCFUC12GAL14ACGLCGALGLUSIDEte (HSFUCFUC12GAL14ACGLCGALGLUSIDEte)
   HSfucfuc12gal14acglcgalgluside_hs [extracellular space] <-> HSfucfuc12gal14acglcgalgluside_hs [cytosol]

706. FUCFUC132GALACGLCGAL14ACGLCGALGLUSIDEte (HSFUCFUC132GALACGLCGAL14ACGLCGALGLUSIDEte)
   HSfucfuc132galacglcgal14acglcgalgluside_hs [extracellular space] <-> HSfucfuc132galacglcgal14acglcgalgluside_hs [cytosol]

707. FUCFUCFUCGALACGLC13GALACGLCGAL14ACGLCGALGLUSIDEte (HSFUCFUCFUCGALACGLC13GALACGLCGAL14ACGLCGALGLUSIDEte)
   HSfucfucfucgalacglc13galacglcgal14acglcgalgluside_hs [extracellular space] <-> HSfucfucfucgalacglc13galacglcgal14acglcgalgluside_hs [cytosol]

708. FUCFUCFUCGALACGLCGAL14ACGLCGALGLUSIDEte (HSFUCFUCFUCGALACGLCGAL14ACGLCGALGLUSIDEte)
   HSfucfucfucgalacglcgal14acglcgalgluside_hs [extracellular space] <-> HSfucfucfucgalacglcgal14acglcgalgluside_hs [cytosol]

709. FUCFUCGALACGLCGALGLUSIDEte (HSFUCFUCGALACGLCGALGLUSIDEte)
   HSfucfucgalacglcgalgluside_hs [extracellular space] <-> HSfucfucgalacglcgalgluside_hs [cytosol]

710. FUCGAL14ACGLCGALGLUSIDEte (HSFUCGAL14ACGLCGALGLUSIDEte)
   HSfucgal14acglcgalgluside_hs [extracellular space] <-> HSfucgal14acglcgalgluside_hs [cytosol]

711. FUCGALFUCGALACGLCGALGLUSIDEte (HSFUCGALFUCGALACGLCGALGLUSIDEte)
   HSfucgalfucgalacglcgalgluside_hs [extracellular space] <-> HSfucgalfucgalacglcgalgluside_hs [cytosol]

712. FUCGALGBSIDEte (HSFUCGALGBSIDEte)
   HSfucgalgbside_hs [cytosol] <-> HSfucgalgbside_hs [extracellular space]

713. GALACGLCGALGBSIDEte (HSGALACGLCGALGBSIDEte)
   HSgalacglcgalgbside_hs [cytosol] <-> HSgalacglcgalgbside_hs [extracellular space]

714. Galactosamine import (HSGALAMtr)
   HSgalam [extracellular space] <-> HSgalam [cytosol]

715. GALFUC12GAL14ACGLCGALGLUSIDEte (HSGALFUC12GAL14ACGLCGALGLUSIDEte)
   HSgalfuc12gal14acglcgalgluside_hs [extracellular space] <-> HSgalfuc12gal14acglcgalgluside_hs [cytosol]

716. GALFUCGALACGLCGAL14ACGLCGALGLUSIDEte (HSGALFUCGALACGLCGAL14ACGLCGALGLUSIDEte)
   HSgalfucgalacglcgal14acglcgalgluside_hs [extracellular space] <-> HSgalfucgalacglcgal14acglcgalgluside_hs [cytosol]

717. GALGALFUCFUCGALACGLCGALACGLCGAL14ACGLCGALGLUSIDEte (HSGALGALFUCFUCGALACGLCGALACGLCGAL14ACGLCGALGLUSIDEte)
   HSgalgalfucfucgalacglcgalacglcgal14acglcgalgluside_hs [extracellular space] <-> HSgalgalfucfucgalacglcgalacglcgal14acglcgalgluside_hs [cytosol]

718. GALGALGALTHCRMte (HSGALGALGALTHCRMte)
   HSgalgalgalthcrm_hs [cytosol] <-> HSgalgalgalthcrm_hs [extracellular space]

719. GALt1r (HSGALt1r)
   HSgal [extracellular space] -> HSgal [cytosol]
   Genes: (29988.1) or (6513.1) or (6515.1) or (6514.1) or (81031.1)

720. GAMt1r (HSGAMt1r)
   HSgam [extracellular space] -> HSgam [cytosol]
   Genes: (6513.1) or (6517.1) or (6514.1)

721. GBSIDEte (HSGBSIDEte)
   HSgbside_hs [cytosol] <-> HSgbside_hs [extracellular space]

722. GD1B2te (HSGD1B2te)
   HSgd1b2_hs [cytosol] <-> HSgd1b2_hs [extracellular space]

723. GD1Cte (HSGD1Cte)
   HSgd1c_hs [cytosol] <-> HSgd1c_hs [extracellular space]

724. GDCHOLAte (HSGDCHOLAte)
   HSgdchola [extracellular space] <-> HSgdchola [cytosol]

725. GLCMter (HSGLCMter)
   HSglc-D [endoplasmic reticulum] -> HSglc-D [extracellular space] Closed in the default model.

726. D-Glucuronate export (HSGLCURtr)
   HSglcur [cytosol] -> HSglcur [extracellular space]

727. GLYC-St (HSGLYC_St)
   HSglyc-S [cytosol] -> HSglyc-S [extracellular space]

728. GLYCt (HSGLYCt)
   HSglyc [extracellular space] -> HSglyc [cytosol]

729. gncore1 (mucin O-glycan) export (HSGNCORE1t)
   HSgncore1 [Golgi apparatus] -> HSgncore1 [extracellular space]